L-threonine degradation I in an organism or community that the file does not name
Subsystem of R_intestinalis_L182 (cumbof/muODE), a genome-scale metabolic model of an organism or community that the file does not name. It holds 9 reactions and 5 genes.

- L-Serine -> NH3 + Pyruvate in the cytosol. L-serine ammonia-lyase (EC 4.3.1.19), encoded by LR027880_1_391. KEGG R00220, R00223; MetaNetX MNXR104339.
- ATP + Acetate <-> ADP + Acetylphosphate in the cytosol. ATP:acetate phosphotransferase (EC 2.7.2.1), encoded by LR027880_1_3042. KEGG R00315; MetaNetX MNXR95269.
- L-Threonine -> NH3 + 2-Oxobutyrate in the cytosol. L-threonine ammonia-lyase (2-oxobutanoate-forming) (EC 4.3.1.19), encoded by LR027880_1_3033. KEGG R00996; MetaNetX MNXR104714.
- CoA + 2-Oxobutyrate -> Formate + Propionyl-CoA in the cytosol. propanoyl-CoA:formate C-propanoyltransferase (EC 2.3.1.-, 2.3.1.54), encoded by LR027880_1_3313. KEGG R06987; MetaNetX MNXR102135.
- Phosphate + Propionyl-CoA <-> CoA + Propionyl phosphate in the cytosol. propanoyl-CoA:phosphate propanoyltransferase (EC 2.3.1.222), encoded by LR027880_1_141. KEGG R00921; MetaNetX MNXR102416.
- ATP + Propionate <-> ADP + Propionyl phosphate in the cytosol. ATP:propanoate phosphotransferase (EC 2.7.2.15, 2.7.2.1), encoded by LR027880_1_3042. KEGG R01353; MetaNetX MNXR106946.
- ATP + Butyrate <-> ADP + Butanoylphosphate in the cytosol. ATP:butanoate 1-phosphotransferase (EC 2.7.2.7, 2.7.2.1, 2.7.2.15, 2.7.2.14), no gene assigned. KEGG R01688; MetaNetX MNXR107122.
- H+ + ATP + Isobutyrate <-> ADP + 2-Methylpropionyl phosphate in the cytosol. ATP:branched-chain-fatty-acid 1-phosphotransferase (EC 2.7.2.7, 2.7.2.1, 2.7.2.15, 2.7.2.14), no gene assigned. KEGG R04002; MetaNetX MNXR108581.
- H2O + 2-iminiopropanoate -> NH3 + Pyruvate in the cytosol. 2-iminopropanoate deaminase (EC 3.5.99.10), no gene assigned.